Transport in Bifidobacterium bifidum
Subsystem of 1681.0 (lanl/friendlyNets), a genome-scale metabolic model of Bifidobacterium bifidum. It holds 89 reactions and 63 genes.
The model file names no subsystems; reactions are grouped by the subsystem or pathway that their identifiers have in BiGG, VMH, KEGG or MetaCyc, so a group may be only a fragment of its pathway.

1. L-methionine R-oxide transport via ABC system (rxn05614_c0)
   L-methionine R-oxide [extracellular space] + H2O [cytosol] + ATP [cytosol] => L-methionine R-oxide [cytosol] + ADP [cytosol] + Phosphate [cytosol] + H+ [cytosol]
   Genes: (WP_053825107.1 or WP_053825087.1) and WP_053825089.1

2. Lead (Pb+2) ABC transporter (rxn10344_c0)
   Pb [cytosol] + H2O [cytosol] + ATP [cytosol] => Pb [extracellular space] + ADP [cytosol] + Phosphate [cytosol] + H+ [cytosol]
   Genes: WP_053825226.1 or WP_053824751.1

3. oligopeptide-transporting ATPase (rxn05542_c0), EC 3.6.3.23, 3.A.1.5.-
   L-alanylglycine [extracellular space] + H2O [cytosol] + ATP [cytosol] => L-alanylglycine [cytosol] + ADP [cytosol] + Phosphate [cytosol] + H+ [cytosol]
   Genes: WP_014760681.1 or WP_021647864.1

4. Dipeptide transport via ABC system (ala-thr) (rxn05545_c0), EC 3.A.1.5.-
   ala-L-Thr-L [extracellular space] + H2O [cytosol] + ATP [cytosol] => ala-L-Thr-L [cytosol] + ADP [cytosol] + Phosphate [cytosol] + H+ [cytosol]
   Genes: WP_014760681.1 or WP_021647864.1

5. phosphate ABC transporter permease protein (rxn11268_c0)
   PPi [cytosol] + H+ [cytosol] => PPi [extracellular space] + H+ [extracellular space]
   Genes: WP_047290089.1

6. Dipeptide transport via ABC system (ala-glu) (rxn05541_c0), EC 3.A.1.5.-
   ala-L-glu-L [extracellular space] + H2O [cytosol] + ATP [cytosol] => ala-L-glu-L [cytosol] + ADP [cytosol] + Phosphate [cytosol] + H+ [cytosol]
   Genes: WP_014760681.1 or WP_021647864.1

7. salicin transport via PEP:Pyr PTS (rxn05647_c0)
   Phosphoenolpyruvate [cytosol] + Salicin [extracellular space] <=> Salicin-6P [cytosol] + Pyruvate [cytosol]
   Genes: WP_003814167.1

8. D-glucosamine transport via PEP:Pyr PTS (rxn05569_c0)
   GLUM [extracellular space] + Phosphoenolpyruvate [cytosol] <=> D-Glucosamine phosphate [cytosol] + Pyruvate [cytosol]
   Genes: WP_003814167.1

9. D-fructose transport via PEP:Pyr PTS (rxn05560_c0)
   D-Fructose [extracellular space] + Phosphoenolpyruvate [cytosol] <=> D-fructose-1-phosphate [cytosol] + Pyruvate [cytosol]
   Genes: WP_003814167.1

10. mannitol transport via PEP:Pyr PTS (rxn05617_c0)
   D-Mannitol [extracellular space] + Phosphoenolpyruvate [cytosol] <=> D-mannitol-1-phosphate [cytosol] + Pyruvate [cytosol]
   Genes: WP_003814167.1

11. maltose transport via PEP:Pyr PTS (rxn05607_c0)
   Maltose [extracellular space] + Phosphoenolpyruvate [cytosol] <=> maltose-6-phosphate [cytosol] + Pyruvate [cytosol]
   Genes: WP_003814167.1

12. sucrose transport via PEP:Pyr PTS (rxn05655_c0)
   Sucrose [extracellular space] + Phosphoenolpyruvate [cytosol] <=> 6-Phosphosucrose [cytosol] + Pyruvate [cytosol]
   Genes: WP_003814167.1

13. Galactitol transport via PEP:Pyr PTS (rxn05567_c0)
   Dulcose [extracellular space] + Phosphoenolpyruvate [cytosol] <=> Galactitol 1-phosphate [cytosol] + Pyruvate [cytosol]
   Genes: WP_003814167.1 or WP_003820264.1

14. N-Acetyl-D-glucosamine transport via PEP:Pyr PTS (rxn05485_c0)
   N-Acetyl-D-glucosamine [extracellular space] + Phosphoenolpyruvate [cytosol] <=> Pyruvate [cytosol] + N-Acetyl-D-glucosamine 6-phosphate [cytosol]
   Genes: WP_003814167.1

15. arbutin transport via PEP:Pyr PTS (rxn05501_c0)
   Ursin [extracellular space] + Phosphoenolpyruvate [cytosol] <=> Arbutin-6P [cytosol] + Pyruvate [cytosol]
   Genes: WP_003814167.1

16. D-sorbitol transport via PEP:Pyr PTS (periplasm) (rxn09242_c0)
   Sorbitol [extracellular space] + Phosphoenolpyruvate [cytosol] <=> Sorbitol 6-phosphate [cytosol] + Pyruvate [cytosol]
   Genes: WP_003814167.1

17. D-mannose transport via PEP:Pyr PTS (rxn05610_c0)
   D-Mannose [extracellular space] + Phosphoenolpyruvate [cytosol] <=> D-mannose-6-phosphate [cytosol] + Pyruvate [cytosol]
   Genes: WP_003814167.1

18. D-glucose transport via PEP:Pyr PTS (rxn05226_c0)
   D-Glucose [extracellular space] + Phosphoenolpyruvate [cytosol] <=> Pyruvate [cytosol] + D-glucose-6-phosphate [cytosol]
   Genes: WP_003814166.1 or WP_013363031.1 or WP_047288492.1 or WP_003814167.1

19. trehalose transport via PEP:Pyr PTS (rxn02005_c0)
   TRHL [extracellular space] + Phosphoenolpyruvate [cytosol] <=> Trehalose 6-phosphate [cytosol] + Pyruvate [cytosol]
   Genes: WP_003814167.1

20. cellobiose transport via PEP:Pyr PTS (rxn05518_c0)
   CELB [extracellular space] + Phosphoenolpyruvate [cytosol] <=> Pyruvate [cytosol] + cellobiose 6-phoshate [cytosol]
   Genes: WP_053825234.1 or WP_003814192.1 or WP_013363970.1

21. Cadmium-translocating P-type ATPase (rxn05516_c0), EC 3.6.3.3, 3.6.3.46, 3.A.3.-.-
   Cd2+ [cytosol] + H2O [cytosol] + ATP [cytosol] => Cd2+ [extracellular space] + ADP [cytosol] + Phosphate [cytosol] + H+ [cytosol]
   Genes: WP_053825226.1 or WP_053824751.1

22. cadminum transport out via antiport (rxn05517_c0)
   H+ [extracellular space] + K+ [extracellular space] + Cd2+ [cytosol] <=> H+ [cytosol] + K+ [cytosol] + Cd2+ [extracellular space]
   Genes: WP_053824921.1

23. H2Ot5 (rxn05319_c0)
   H2O [cytosol] => H2O [extracellular space]
   Genes: WP_053825023.1

24. Urea-ABC transport (rxn05157_c0)
   Urea [extracellular space] + H2O [cytosol] + ATP [cytosol] => Urea [cytosol] + ADP [cytosol] + Phosphate [cytosol] + H+ [cytosol]
   Genes: WP_014759755.1

25. NAD(P) transhydrogenase (periplasm) (rxn09295_c0), EC 1.6.1.1
   NADH [cytosol] + NADP [cytosol] + 2 H+ [extracellular space] <=> NAD [cytosol] + NADPH [cytosol] + 2 H+ [cytosol]
   Genes: WP_053824983.1 or WP_003816822.1 or WP_053824982.1

26. oligopeptide-transporting ATPase (rxn05539_c0), EC 3.6.3.23, 3.A.1.5.-
   Cys-Gly [extracellular space] + H2O [cytosol] + ATP [cytosol] => Cys-Gly [cytosol] + ADP [cytosol] + Phosphate [cytosol] + H+ [cytosol]
   Genes: WP_003814940.1 or WP_014760681.1 or WP_003812359.1 or WP_021647864.1 or WP_230306913.1

27. Ammonia transport via diffusion (rxn05466_c0)
   NH3 [extracellular space] <=> NH3 [cytosol]
   Genes: WP_003815992.1

28. arginine/ornithine antiporter (periplasm) (rxn08153_c0)
   L-Arginine [extracellular space] + Ornithine [cytosol] <=> Ornithine [extracellular space] + L-Arginine [cytosol]
   Genes: WP_014759825.1

29. nickel transport via ABC system (rxn05174_c0), EC 3.6.3.24, 7.2.2.i
   Ni2+ [extracellular space] + H2O [cytosol] + ATP [cytosol] => Ni2+ [cytosol] + ADP [cytosol] + Phosphate [cytosol] + H+ [cytosol]
   Genes: WP_053825143.1 or WP_014760039.1

30. potassium irreversible transport via proton symporter (rxn05595_c0), EC 2.A.37.-.-
   K+ [extracellular space] + H+ [extracellular space] <=> K+ [cytosol] + H+ [cytosol]
   Genes: WP_014760763.1

31. oligopeptide-transporting ATPase (rxn05535_c0), EC 3.6.3.23, 3.A.1.5.-
   Gly-Met [extracellular space] + H2O [cytosol] + ATP [cytosol] => Gly-Met [cytosol] + ADP [cytosol] + Phosphate [cytosol] + H+ [cytosol]
   Genes: WP_014760681.1 or WP_021647864.1

32. phosphate-transporting ATPase (rxn05145_c0), EC 3.6.3.27, 3.A.1.7.-, 7.3.2.1
   Phosphate [extracellular space] + H2O [cytosol] + ATP [cytosol] => ADP [cytosol] + 2 Phosphate [cytosol] + H+ [cytosol]
   Genes: WP_003814420.1 or WP_003814716.1 or WP_053825285.1 or WP_253272807.1 or WP_003812945.1 or WP_161788276.1 or WP_003811528.1 or WP_003812852.1 or WP_053824948.1 or WP_014760689.1 or WP_003816561.1 or WP_003814417.1 or WP_013390247.1

33. nonpolar-amino-acid-transporting ATPase (rxn05219_c0), EC 3.6.3.22
   L-Methionine [extracellular space] + H2O [cytosol] + ATP [cytosol] => ADP [cytosol] + Phosphate [cytosol] + L-Methionine [cytosol] + H+ [cytosol]
   Genes: WP_080999882.1 or ((WP_053825107.1 or WP_053825087.1) and WP_053825089.1)

34. oligopeptide-transporting ATPase (rxn05533_c0), EC 3.6.3.23, 3.A.1.5.-
   ala-L-asp-L [extracellular space] + H2O [cytosol] + ATP [cytosol] => ala-L-asp-L [cytosol] + ADP [cytosol] + Phosphate [cytosol] + H+ [cytosol]
   Genes: WP_014760681.1 or WP_021647864.1

35. Gly-Phe ABC transporters (rxn12850_c0), EC 3.A.1.5.-
   Gly-Phe [extracellular space] + H2O [cytosol] + ATP [cytosol] => ADP [cytosol] + Phosphate [cytosol] + H+ [cytosol] + Gly-Phe [cytosol]
   Genes: WP_014760681.1 or WP_021647864.1

36. D-methionine transport via ABC system (rxn05183_c0), EC 7.4.2.j
   D-Methionine [extracellular space] + H2O [cytosol] + ATP [cytosol] => D-Methionine [cytosol] + ADP [cytosol] + Phosphate [cytosol] + H+ [cytosol]
   Genes: (WP_053825107.1 or WP_053825087.1) and WP_053825089.1

37. Gly-Cys ABC transporters (rxn12848_c0), EC 3.A.1.5.-
   Gly-Cys [extracellular space] + H2O [cytosol] + ATP [cytosol] => ADP [cytosol] + Phosphate [cytosol] + H+ [cytosol] + Gly-Cys [cytosol]
   Genes: WP_014760681.1 or WP_003812442.1 or WP_021647864.1

38. Xanthine ion-coupled transport (rxn05202_c0), EC 2.A.40.-.-
   XAN [extracellular space] + H+ [extracellular space] <=> H+ [cytosol] + XAN [cytosol]
   Genes: WP_053824975.1

39. oligopeptide-transporting ATPase (rxn05547_c0), EC 3.6.3.23, 3.A.1.5.-
   Gly-Gln [extracellular space] + H2O [cytosol] + ATP [cytosol] => ADP [cytosol] + Phosphate [cytosol] + H+ [cytosol] + Gly-Gln [cytosol]
   Genes: WP_014760681.1 or WP_021647864.1

40. riboflavin transport in via proton symport (rxn05645_c0)
   Riboflavin [extracellular space] + H+ [extracellular space] <=> H+ [cytosol] + Riboflavin [cytosol]
   Genes: WP_003820332.1

41. ATP phosphohydrolase (disaccharide-importing) (rxn05608_c0), EC 3.6.3.18
   Amylotriose [extracellular space] + H2O [cytosol] + ATP [cytosol] => Amylotriose [cytosol] + ADP [cytosol] + Phosphate [cytosol] + H+ [cytosol]
   Genes: WP_003815886.1

42. Maltose-ABC transport (rxn05170_c0), EC 3.6.3.18, 3.6.3.19, 3.A.1.1.-
   H2O [cytosol] + ATP [cytosol] + Maltose [extracellular space] => ADP [cytosol] + Phosphate [cytosol] + H+ [cytosol] + Maltose [cytosol]
   Genes: WP_003815886.1 or WP_014760261.1 or WP_053825147.1 or WP_014760260.1

43. ATP phosphohydrolase (polar-amino-acid-importing) (rxn05146_c0), EC 3.6.3.21
   L-Glutamate [extracellular space] + H2O [cytosol] + ATP [cytosol] => ADP [cytosol] + Phosphate [cytosol] + L-Glutamate [cytosol] + H+ [cytosol]
   Genes: WP_053825041.1

44. Inorganic phosphate transporter (rxn05312_c0), EC 2.A.20.-.-
   Phosphate [cytosol] + H+ [cytosol] => Phosphate [extracellular space] + H+ [extracellular space]
   Genes: WP_047290089.1

45. L-tryptophan transport in via proton symport (rxn05663_c0), EC 2.A.3.1.-
   L-Tryptophan [extracellular space] + H+ [extracellular space] <=> L-Tryptophan [cytosol] + H+ [cytosol]
   Genes: WP_014759753.1

46. Gly-Try ABC transporters (rxn12851_c0), EC 3.A.1.5.-
   Gly-Tyr [extracellular space] + H2O [cytosol] + ATP [cytosol] => ADP [cytosol] + Phosphate [cytosol] + H+ [cytosol] + Gly-Tyr [cytosol]
   Genes: WP_014760681.1 or WP_021647864.1

47. Proton sodium antiport (rxn05209_c0)
   Na+ [extracellular space] + H+ [cytosol] <=> Na+ [cytosol] + H+ [extracellular space]
   Genes: WP_053824743.1 or WP_053824743.1 or WP_053825099.1

48. manganese transport in via proton symport (rxn05618_c0), EC 2.A.55.-.-
   Mn2+ [extracellular space] + H+ [extracellular space] => Mn2+ [cytosol] + H+ [cytosol]
   Genes: WP_003821181.1

49. L-methionine S-oxide transport via ABC system (rxn05613_c0)
   L-Methionine S-oxide [extracellular space] + H2O [cytosol] + ATP [cytosol] => ADP [cytosol] + Phosphate [cytosol] + H+ [cytosol] + L-Methionine S-oxide [cytosol]
   Genes: (WP_053825107.1 or WP_053825087.1) and WP_053825089.1

50. chloride (Cl-1) transport via diffusion (extracellular to periplasm) (rxn08234_c0)
   Cl- [cytosol] <=> Cl- [extracellular space]
   Genes: WP_053825103.1 or WP_053825103.1

51. Mercury (Hg+2) ABC transporter (periplasm) (rxn08715_c0)
   Hg2+ [cytosol] + H2O [cytosol] + ATP [cytosol] => Hg2+ [extracellular space] + ADP [cytosol] + Phosphate [cytosol] + H+ [cytosol]
   Genes: WP_053825226.1 or WP_053824751.1

52. oligopeptide-transporting ATPase (rxn05544_c0), EC 3.6.3.23, 3.A.1.5.-
   Ala-Leu [extracellular space] + H2O [cytosol] + ATP [cytosol] => ADP [cytosol] + Phosphate [cytosol] + H+ [cytosol] + Ala-Leu [cytosol]
   Genes: WP_014760681.1 or WP_021647864.1

53. oligopeptide-transporting ATPase (rxn05537_c0), EC 3.6.3.23
   gly-asp-L [extracellular space] + H2O [cytosol] + ATP [cytosol] => ADP [cytosol] + Phosphate [cytosol] + H+ [cytosol] + gly-asp-L [cytosol]
   Genes: WP_014760681.1 or WP_021647864.1

54. Dipeptide transport via ABC system (gly-pro-L) (rxn05538_c0), EC 3.A.1.5.-
   gly-pro-L [extracellular space] + H2O [cytosol] + ATP [cytosol] => ADP [cytosol] + Phosphate [cytosol] + H+ [cytosol] + gly-pro-L [cytosol]
   Genes: WP_014760681.1 or WP_021647864.1

55. maltohexaose transport via ABC system (periplasm) (rxn08869_c0)
   Maltohexaose [extracellular space] + H2O [cytosol] + ATP [cytosol] => ADP [cytosol] + Phosphate [cytosol] + H+ [cytosol] + Maltohexaose [cytosol]
   Genes: WP_003815886.1

56. Gly-Leu ABC transporters (rxn12849_c0), EC 3.A.1.5.-
   Gly-Leu [extracellular space] + H2O [cytosol] + ATP [cytosol] => ADP [cytosol] + Phosphate [cytosol] + H+ [cytosol] + Gly-Leu [cytosol]
   Genes: WP_014760681.1 or WP_021647864.1

57. TYRt6 (rxn05301_c0), EC 2.A.3.1.-
   L-Tyrosine [extracellular space] + H+ [extracellular space] <=> H+ [cytosol] + L-Tyrosine [cytosol]
   Genes: WP_014759753.1

58. Biotin ABC transporter (rxn05223_c0)
   BIOT [extracellular space] + H2O [cytosol] + ATP [cytosol] => ADP [cytosol] + Phosphate [cytosol] + H+ [cytosol] + BIOT [cytosol]
   Genes: WP_003814345.1

59. Dipeptide transport via ABC system (gly-glu) (rxn05534_c0)
   gly-glu-L [extracellular space] + H2O [cytosol] + ATP [cytosol] => ADP [cytosol] + Phosphate [cytosol] + H+ [cytosol] + gly-glu-L [cytosol]
   Genes: WP_014760681.1 or WP_021647864.1

60. oligopeptide-transporting ATPase (rxn05540_c0), EC 3.6.3.23, 3.A.1.5.-
   Ala-Gln [extracellular space] + H2O [cytosol] + ATP [cytosol] => ADP [cytosol] + Phosphate [cytosol] + H+ [cytosol] + Ala-Gln [cytosol]
   Genes: WP_014760681.1 or WP_021647864.1

61. Uracil permease (rxn05197_c0), EC 2.A.40.-.-
   Uracil [extracellular space] + H+ [extracellular space] <=> H+ [cytosol] + Uracil [cytosol]
   Genes: WP_014760342.1

62. Dipeptide transport via ABC system (met-ala) (rxn05536_c0), EC 3.A.1.5.-
   met-L-ala-L [extracellular space] + H2O [cytosol] + ATP [cytosol] => ADP [cytosol] + Phosphate [cytosol] + H+ [cytosol] + met-L-ala-L [cytosol]
   Genes: WP_014760681.1 or WP_021647864.1

63. Dipeptide transport via ABC system (gly-asn) (rxn05546_c0), EC 3.A.1.5.-
   gly-asn-L [extracellular space] + H2O [cytosol] + ATP [cytosol] => gly-asn-L [cytosol] + ADP [cytosol] + Phosphate [cytosol] + H+ [cytosol]
   Genes: WP_014760681.1 or WP_021647864.1

64. thymine transport in/out via proton symport (rxn05659_c0)
   Thymine [extracellular space] + H+ [extracellular space] <=> Thymine [cytosol] + H+ [cytosol]
   Genes: WP_014760342.1

65. oligopeptide-transporting ATPase (rxn05543_c0), EC 3.6.3.23, 3.A.1.5.-
   Ala-His [extracellular space] + H2O [cytosol] + ATP [cytosol] => ADP [cytosol] + Phosphate [cytosol] + H+ [cytosol] + Ala-His [cytosol]
   Genes: WP_014760681.1 or WP_021647864.1

66. PHEt6 (rxn05306_c0), EC 2.A.3.1.-
   L-Phenylalanine [extracellular space] + H+ [extracellular space] <=> L-Phenylalanine [cytosol] + H+ [cytosol]
   Genes: WP_014759753.1

67. D-alanyl-D-alanine (DalaDala) transport via ABC system (periplasm) (rxn08098_c0), EC 3.6.3.23
   Ala-Ala [extracellular space] + H2O [cytosol] + ATP [cytosol] => ADP [cytosol] + Phosphate [cytosol] + H+ [cytosol] + Ala-Ala [cytosol]
   Genes: WP_003814940.1 or WP_014760681.1 or WP_003812359.1 or WP_230306913.1

68. Mg2+-importing ATPase (rxn08924_c0), EC 3.6.3.2, 7.2.2.m
   Mg [extracellular space] + H2O [cytosol] + ATP [cytosol] => Mg [cytosol] + ADP [cytosol] + Phosphate [cytosol] + H+ [cytosol]

69. ATP phosphohydrolase (ferric-ion-transporting) (rxn05195_c0), EC 3.6.3.30, 7.2.2.e
   fe3 [extracellular space] + H2O [cytosol] + ATP [cytosol] => fe3 [cytosol] + ADP [cytosol] + Phosphate [cytosol] + H+ [cytosol]

70. O2 transport via diffusion (rxn05468_c0)
   O2 [extracellular space] <=> O2 [cytosol]

71. CO2 transporter via diffusion (rxn05467_c0)
   CO2 [extracellular space] <=> CO2 [cytosol]

72. calcium transport in/out via proton antiporter (rxn05514_c0), EC 2.A.19.-.-
   Ca2+ [extracellular space] + H+ [cytosol] => Ca2+ [cytosol] + H+ [extracellular space]

73. Transport of 7,8-diaminononanoate, extracellular (rxn09689_c0)
   7-8-Diaminononanoate [cytosol] + H+ [cytosol] => H+ [extracellular space] + 7-8-Diaminononanoate [extracellular space]

74. Dephospho-CoA transporter (rxn13781_c0)
   2 H+ [extracellular space] + Dephospho-CoA [extracellular space] => 2 H+ [cytosol] + Dephospho-CoA [cytosol]

75. Heme transport via ABC system (rxn05148_c0)
   H2O [cytosol] + ATP [cytosol] + Heme [extracellular space] => ADP [cytosol] + Phosphate [cytosol] + Heme [cytosol] + H+ [cytosol]

76. Thiamine transporter (rxn09657_c0)
   H+ [extracellular space] + Thiamin [extracellular space] => H+ [cytosol] + Thiamin [cytosol]

77. cobalt (Co+2) transport via diffusion (extracellular to periplasm) (rxn08241_c0)
   Co2+ [extracellular space] => Co2+ [cytosol]

78. Transport of 8-amino-7-oxononanoate, extracellular (rxn09701_c0)
   H+ [extracellular space] + 8-Amino-7-oxononanoate [extracellular space] => H+ [cytosol] + 8-Amino-7-oxononanoate [cytosol]

79. 1,2 diacylglycerol transport via flipping (periplasm to cytoplasm, n-C18:0) (rxn07917_c0)
   1,2-Diacyl-sn-glycerol dioctadecanoyl [extracellular space] => 1,2-Diacyl-sn-glycerol dioctadecanoyl [cytosol]

80. Reduced glutathione via ABC system (periplasm) (rxn08676_c0), EC 7.4.2.i
   H2O [cytosol] + ATP [cytosol] + GSH [extracellular space] => ADP [cytosol] + Phosphate [cytosol] + GSH [cytosol] + H+ [cytosol]

81. magnesium (Mg+2) transport in/out via proton antiport (periplasm) (rxn08921_c0)
   2 H+ [cytosol] + Mg [extracellular space] => 2 H+ [extracellular space] + Mg [cytosol]

82. TRANS-RXNBWI-115525 (rxn29260_c0)
   H+ [cytosol] + fe3 [extracellular space] => H+ [extracellular space] + fe3 [cytosol]

83. Transport of Fe2+ (rxn08473_c0)
   H+ [extracellular space] + Fe2+ [extracellular space] => H+ [cytosol] + Fe2+ [cytosol]

84. Copper transport via ABC system (rxn10481_c0)
   Cu2+ [extracellular space] + H2O [cytosol] + ATP [cytosol] => Cu2+ [cytosol] + ADP [cytosol] + Phosphate [cytosol] + H+ [cytosol]
   Genes: WP_053825226.1 or WP_053824751.1

85. Copper-transporting ATPase (rxn05528_c0), EC 3.6.3.-, 3.6.3.4, 3.A.3.-.-
   H2O [cytosol] + ATP [cytosol] + Cu2+ [cytosol] => ADP [cytosol] + Phosphate [cytosol] + Cu2+ [extracellular space] + H+ [cytosol]
   Genes: WP_053825226.1 or WP_053824751.1

86. zinc transport via ABC system (rxn05150_c0), EC 3.A.1.15.-, 7.2.2.s
   Zn2+ [extracellular space] + H2O [cytosol] + ATP [cytosol] => Zn2+ [cytosol] + ADP [cytosol] + Phosphate [cytosol] + H+ [cytosol]
   Genes: WP_003819774.1 or WP_003821854.1 or WP_041777657.1 or WP_003812712.1

87. ZN2t4 (rxn05315_c0)
   Zn2+ [cytosol] + H+ [extracellular space] + K+ [extracellular space] <=> Zn2+ [extracellular space] + H+ [cytosol] + K+ [cytosol]
   Genes: WP_053824921.1

88. cytochrome-aa oxidase (2 protons translocated) (rxn14424_c0)
   cytochrome-aa-red [cytosol] + 0.5 O2 [cytosol] + 4 H+ [cytosol] => cytochrome-aa-ox [cytosol] + H2O [cytosol] + 2 H+ [extracellular space]

89. cytochrome-aa reductase (menaquinol: 2 protons) (rxn14423_c0)
   Menaquinol 8 [cytosol] + cytochrome-aa-ox [cytosol] => 2 H+ [extracellular space] + Menaquinone 8 [cytosol] + cytochrome-aa-red [cytosol]